Model Exported from COBRA Toolbox (hongzhonglu/yeast_GEM_multi_omics_analysis): Glycine, serine and threonine metabolism
Organism: Saccharomyces cerevisiae S288C
32 reactions and 22 genes.

1. aspartate kinase (r_0215)
   ATP + L-aspartate → 4-phospho-L-aspartate + ADP  (cytoplasm)
   Genes: HOM3 [YER052C]

2. aspartate-semialdehyde dehydrogenase (r_0219)
   4-phospho-L-aspartate + H+ + NADPH → L-aspartate 4-semialdehyde + NADP(+) + phosphate  (cytoplasm)
   Genes: HOM2 [YDR158W]

3. homoserine dehydrogenase (NADH) (r_0546)
   H+ + L-aspartate 4-semialdehyde + NADH → L-homoserine + NAD  (cytoplasm)
   Genes: HOM6 [YJR139C]

4. homoserine kinase (r_0548)
   ATP + L-homoserine → ADP + H+ + O-phospho-L-homoserine  (cytoplasm)
   Genes: THR1 [YHR025W]

5. threonine synthase (r_1041)
   H2O + O-phospho-L-homoserine → L-threonine + phosphate  (cytoplasm)
   Genes: THR4 [YCR053W]

6. L-threonine deaminase (r_0692)
   L-threonine → 2-oxobutanoate + ammonium  (cytoplasm)
   Genes: CHA1 [YCL064C]

7. threonine aldolase (r_1040)
   L-threonine → acetaldehyde + L-glycine  (cytoplasm)
   Genes: GLY1 [YEL046C]

8. glycine hydroxymethyltransferase (r_0502)
   L-serine + THF ⇌ 5,10-methylenetetrahydrofolate + H2O + L-glycine  (cytoplasm)
   Genes: SHM2 [YLR058C]
   Note: alternative MetaNetX ID MNXR124474 (PR #220)

9. homoserine dehydrogenase (NADP) (r_0547)
   H+ + L-aspartate 4-semialdehyde + NADPH → L-homoserine + NADP(+)  (cytoplasm)
   Genes: HOM6 [YJR139C]

10. L-allo-threonine dehydrogenase (r_0676)
   L-allothreonine + NADP(+) ⇌ H+ + L-2-amino-3-oxobutanoate + NADPH  (cytoplasm)
   Genes: ORA1 [YMR226C]

11. glycine C-acetyltransferase (r_0500)
   CoA + L-2-amino-3-oxobutanoate → acetyl-CoA + L-glycine  (cytoplasm)

12. L-2-amino-3-oxobutanoate decarboxylation (spontaneous) (r_1872)
   H+ + L-2-amino-3-oxobutanoate → aminoacetone + CO2  (cytoplasm)

13. Aminoacetone:oxygen oxidoreductase(deaminating)(flavin-containing) (r_0200)
   aminoacetone + H2O + oxygen → ammonium + hydrogen peroxide + methylglyoxal  (cytoplasm)

14. L-serine dehydrogenase (r_0690)
   L-serine + NADP(+) → H+ + L-alpha-formylglycine + NADPH  (cytoplasm)
   Genes: ORA1 [YMR226C]

15. glycine hydroxymethyltransferase (r_0503)
   L-serine + THF ⇌ 5,10-methylenetetrahydrofolate + H2O + L-glycine  (cytoplasm)
   Genes: SHM1 [YBR263W]
   Note: alternative MetaNetX ID MNXR124474 (PR #220)

16. glycine cleavage system (r_0501)
   L-glycine + NAD + THF → 5,10-methylenetetrahydrofolate + ammonium + CO2 + NADH  (cytoplasm)
   Genes: GCV3 [YAL044C] and GCV1 [YDR019C] and LPD1 [YFL018C] and GCV2 [YMR189W]

17. glycine-cleavage complex (lipoamide) (r_0504)
   H+ + L-glycine + lipoamide → CO2 + S(8)-aminomethyldihydrolipoamide  (cytoplasm)
   Genes: GCV3 [YAL044C] and GCV1 [YDR019C] and LPD1 [YFL018C] and GCV2 [YMR189W]

18. glycine-cleavage system (lipoamide) (r_0509)
   S(8)-aminomethyldihydrolipoamide + THF → 5,10-methylenetetrahydrofolate + ammonium + dihydrolipoamide  (cytoplasm)
   Genes: GCV3 [YAL044C] and GCV1 [YDR019C] and LPD1 [YFL018C] and GCV2 [YMR189W]

19. glycine-cleavage complex (lipoamide) (r_0505)
   dihydrolipoamide + NAD → H+ + lipoamide + NADH  (cytoplasm)
   Genes: (GCV3 [YAL044C] and GCV1 [YDR019C] and LPD1 [YFL018C] and GCV2 [YMR189W]) or (KGD2 [YDR148C] and LPD1 [YFL018C] and KGD1 [YIL125W])

20. glycine-cleavage complex (lipoylprotein) (r_0506)
   L-glycine + lipoylprotein → CO2 + S(8)-aminomethyldihydrolipoylprotein  (cytoplasm)
   Genes: GCV3 [YAL044C] and GCV1 [YDR019C] and LPD1 [YFL018C] and GCV2 [YMR189W]
   Note: model.S(606,395) curated (PR #222)

21. glycine-cleavage complex (lipoylprotein) (r_0507)
   H+ + S(8)-aminomethyldihydrolipoylprotein + THF → 5,10-methylenetetrahydrofolate + ammonium + dihydrolipoylprotein  (cytoplasm)
   Genes: GCV3 [YAL044C] and GCV1 [YDR019C] and LPD1 [YFL018C] and GCV2 [YMR189W]
   Note: MetaNetX ID curated (PR #220) | KEGG ID curated (PR #220) | model.S(606,396) curated (PR #222)

22. glycine-cleavage complex (lipoylprotein) (r_0508)
   dihydrolipoylprotein + NAD → H+ + lipoylprotein + NADH  (cytoplasm)
   Genes: GCV3 [YAL044C] and GCV1 [YDR019C] and LPD1 [YFL018C] and GCV2 [YMR189W]

23. L-allo-threonine aldolase (r_0675)
   L-allothreonine → acetaldehyde + L-glycine  (cytoplasm)
   Genes: GLY1 [YEL046C]

24. L-threonine deaminase (r_0693)
   L-threonine → 2-oxobutanoate + ammonium  (cytoplasm)
   Genes: ILV1 [YER086W]

25. phosphoglycerate dehydrogenase (r_0891)
   3-phosphonato-D-glycerate(3-) + NAD → 3-phospho-hydroxypyruvate + H+ + NADH  (cytoplasm)
   Genes: SER3 [YER081W] or SER33 [YIL074C]

26. phosphoserine transaminase (r_0918)
   3-phospho-hydroxypyruvate + L-glutamate → 2-oxoglutarate + 3-phospho-serine  (cytoplasm)
   Genes: SER1 [YOR184W]

27. phosphoglycerate dehydrogenase (r_4570)
   NAD + 2-hydroxyglutarate ⇌ 2-oxoglutarate + H+ + NADH  (cytoplasm)
   Genes: SER33 [YIL074C] or SER3 [YER081W]
   Note: metabolites observed in metabolomics data (PR #156)

28. phosphoserine phosphatase (L-serine) (r_0917)
   3-phospho-serine + H2O → L-serine + phosphate  (cytoplasm)
   Genes: SER2 [YGR208W]

29. cystathionine beta-synthase (r_0309)
   L-homocysteine + L-serine → H2O + L-cystathionine  (cytoplasm)
   Genes: CYS4 [YGR155W]

30. L-serine deaminase (r_0689)
   L-serine → ammonium + pyruvate  (cytoplasm)
   Genes: CHA1 [YCL064C]

31. acid phosphatase / phosphotransferase (r_4344)
   H2O + O-phospho-L-threonine → L-threonine + phosphate  (cytoplasm)

32. D-O-Phosphoserine phosphohydrolase (r_4407)
   H2O + O-phosphonatooxy-D-serine(2-) ⇌ phosphate + D-Serine  (cytoplasm)

Genes: HOM3, HOM2, CYS4, GCV3, GCV1, LPD1, GCV2, SHM2, SHM1, KGD2, KGD1, HOM6, THR1, GLY1, ORA1, CHA1, ILV1, SER3, SER33, SER2, SER1, THR4